Biosynthesis of amino acids - Burkholderia glumae BGR1
KEGG pathway bgl01230
Organism: Burkholderia glumae BGR1 (Prokaryotes > Bacteria > Betaproteobacteria > Burkholderia)
Derived from the reference map by orthology, which does not show that the pathway is active here.
Class: Pathway map

This map presents a modular architecture of the biosynthesis pathways of twenty amino acids, which may be viewed as consisting of the core part and its extensions. The core part is the KEGG module for conversion of three-carbon compounds from glyceraldehyde-3P to pyruvate, together with the pathways around serine and glycine. This KEGG module is the most conserved one in the KEGG MODULE database and is found in almost all the completely sequenced genomes. The extensions are the pathways containing the reaction modules RM001, RM033, RM032, and RM002 for biosynthesis of branched-chain amino acids (left) and basic amino acids (bottom), and the pathways for biosynthesis of histidine and aromatic amino acids (top right). It is interesting to note that the so-called essential amino acids that cannot be synthesized in human and other organisms generally appear in these extensions. Furthermore, the bottom extension of basic amino acids appears to be most divergent containing multiple pathways for lysine biosynthesis and multiple gene sets for arginine biosynthesis.

## Valine/isoleucine biosynthesis, pyruvate => valine / 2-oxobutanoate => isoleucine (module M00019, complete in this genome)
1) Pyruvate => (S)-2-Acetolactate. (S)-2-Acetolactate + CO2 <=> 2 Pyruvate (R00226, EC 2.2.1.6). Catalysed by acetolactate synthase I/II/III large subunit: bglu_1g00980, bglu_1g26080, bglu_2g00690, bglu_2g17020; acetolactate synthase I/III small subunit: bglu_1g26070.
2) (S)-2-Acetolactate <=> 3-Hydroxy-3-methyl-2-oxobutanoic acid (R05071, EC 1.1.1.86). Catalysed by ketol-acid reductoisomerase: bglu_1g26060.
3) 3-Hydroxy-3-methyl-2-oxobutanoic acid => (R)-2,3-Dihydroxy-3-methylbutanoate. (R)-2,3-Dihydroxy-3-methylbutanoate + NADP+ <=> 3-Hydroxy-3-methyl-2-oxobutanoic acid + NADPH + H+ (R04440, EC 1.1.1.86). Catalysed by ketol-acid reductoisomerase: bglu_1g26060.
  Alternative to steps 2-3: (S)-2-Acetolactate => (R)-2,3-Dihydroxy-3-methylbutanoate. (R)-2,3-Dihydroxy-3-methylbutanoate + NADP+ <=> (S)-2-Acetolactate + NADPH + H+ (R04439, EC 1.1.1.86). Catalysed by ketol-acid reductoisomerase: bglu_1g26060.
4) (R)-2,3-Dihydroxy-3-methylbutanoate => 3-Methyl-2-oxobutanoic acid. (R)-2,3-Dihydroxy-3-methylbutanoate <=> 3-Methyl-2-oxobutanoic acid + H2O (R04441, EC 4.2.1.9). Catalysed by dihydroxy-acid dehydratase: bglu_1g13630, bglu_2g19750.
5) 3-Methyl-2-oxobutanoic acid <=> L-Valine. L-Valine + 2-Oxoglutarate <=> 3-Methyl-2-oxobutanoic acid + L-Glutamate (R01214, EC 2.6.1.42). Catalysed by branched-chain amino acid aminotransferase: bglu_1g21390, bglu_2g02740, bglu_2g03260, bglu_2g05740.
6) New starting compound: 2-Oxobutanoate => (S)-2-Aceto-2-hydroxybutanoate. Pyruvate + 2-Oxobutanoate <=> (S)-2-Aceto-2-hydroxybutanoate + CO2 (R08648, EC 2.2.1.6). Catalysed by acetolactate synthase I/II/III large subunit: bglu_1g00980, bglu_1g26080, bglu_2g00690, bglu_2g17020; acetolactate synthase I/III small subunit: bglu_1g26070.
7) (S)-2-Aceto-2-hydroxybutanoate <=> (R)-3-Hydroxy-3-methyl-2-oxopentanoate (R05069, EC 1.1.1.86). Catalysed by ketol-acid reductoisomerase: bglu_1g26060.
8) (R)-3-Hydroxy-3-methyl-2-oxopentanoate => (R)-2,3-Dihydroxy-3-methylpentanoate. (R)-2,3-Dihydroxy-3-methylpentanoate + NADP+ <=> (R)-3-Hydroxy-3-methyl-2-oxopentanoate + NADPH + H+ (R05068, EC 1.1.1.86). Catalysed by ketol-acid reductoisomerase: bglu_1g26060.
9) (R)-2,3-Dihydroxy-3-methylpentanoate => (S)-3-Methyl-2-oxopentanoic acid. (R)-2,3-Dihydroxy-3-methylpentanoate <=> (S)-3-Methyl-2-oxopentanoic acid + H2O (R05070, EC 4.2.1.9). Catalysed by dihydroxy-acid dehydratase: bglu_1g13630, bglu_2g19750.
10) (S)-3-Methyl-2-oxopentanoic acid <=> L-Isoleucine. L-Isoleucine + 2-Oxoglutarate <=> (S)-3-Methyl-2-oxopentanoic acid + L-Glutamate (R02199, EC 2.6.1.42). Catalysed by branched-chain amino acid aminotransferase: bglu_1g21390, bglu_2g02740, bglu_2g03260, bglu_2g05740.

## Lysine biosynthesis, succinyl-DAP pathway, aspartate => lysine (module M00016, complete in this genome)
1) L-Aspartate => 4-Phospho-L-aspartate. ATP + L-Aspartate <=> ADP + 4-Phospho-L-aspartate (R00480, EC 2.7.2.4). Catalysed by aspartate kinase: bglu_1g23580.
2) 4-Phospho-L-aspartate => L-Aspartate 4-semialdehyde. L-Aspartate 4-semialdehyde + Orthophosphate + NADP+ <=> 4-Phospho-L-aspartate + NADPH + H+ (R02291, EC 1.2.1.11). Catalysed by aspartate-semialdehyde dehydrogenase: bglu_2g08380.
3) L-Aspartate 4-semialdehyde => (2S,4S)-4-Hydroxy-2,3,4,5-tetrahydrodipicolinate. L-Aspartate 4-semialdehyde + Pyruvate <=> (2S,4S)-4-Hydroxy-2,3,4,5-tetrahydrodipicolinate + H2O (R10147, EC 4.3.3.7). Catalysed by 4-hydroxy-tetrahydrodipicolinate synthase: bglu_1g10630, bglu_1g21800, bglu_1g24390, bglu_2g08880, bglu_2g15130, bglu_2g15200.
4) (2S,4S)-4-Hydroxy-2,3,4,5-tetrahydrodipicolinate => 2,3,4,5-Tetrahydrodipicolinate. 2,3,4,5-Tetrahydrodipicolinate + NAD+ + H2O <=> (2S,4S)-4-Hydroxy-2,3,4,5-tetrahydrodipicolinate + NADH + H+ (R04198, EC 1.17.1.8). Catalysed by 4-hydroxy-tetrahydrodipicolinate reductase: bglu_1g05430. Alternatively: 2,3,4,5-Tetrahydrodipicolinate + NADP+ + H2O <=> (2S,4S)-4-Hydroxy-2,3,4,5-tetrahydrodipicolinate + NADPH + H+ (R04199, EC 1.17.1.8). Catalysed by 4-hydroxy-tetrahydrodipicolinate reductase: bglu_1g05430.
5) 2,3,4,5-Tetrahydrodipicolinate => N-Succinyl-2-L-amino-6-oxoheptanedioate. Succinyl-CoA + 2,3,4,5-Tetrahydrodipicolinate + H2O <=> CoA + N-Succinyl-2-L-amino-6-oxoheptanedioate (R04365, EC 2.3.1.117). Catalysed by 2,3,4,5-tetrahydropyridine-2,6-dicarboxylate N-succinyltransferase: bglu_1g12600.
6) N-Succinyl-2-L-amino-6-oxoheptanedioate => N-Succinyl-LL-2,6-diaminoheptanedioate. N-Succinyl-LL-2,6-diaminoheptanedioate + 2-Oxoglutarate <=> N-Succinyl-2-L-amino-6-oxoheptanedioate + L-Glutamate (R04475, EC 2.6.1.17). Catalysed by acetylornithine/N-succinyldiaminopimelate aminotransferase: bglu_1g28590; N-succinyldiaminopimelate aminotransferase: bglu_1g12610.
7) N-Succinyl-LL-2,6-diaminoheptanedioate => LL-2,6-Diaminoheptanedioate. N-Succinyl-LL-2,6-diaminoheptanedioate + H2O <=> Succinate + LL-2,6-Diaminoheptanedioate (R02734, EC 3.5.1.18). Catalysed by succinyl-diaminopimelate desuccinylase: bglu_1g12580.
8) LL-2,6-Diaminoheptanedioate <=> meso-2,6-Diaminoheptanedioate (R02735, EC 5.1.1.7). Catalysed by diaminopimelate epimerase: bglu_1g33700.
9) meso-2,6-Diaminoheptanedioate => L-Lysine. meso-2,6-Diaminoheptanedioate <=> L-Lysine + CO2 (R00451, EC 4.1.1.20). Catalysed by diaminopimelate decarboxylase: bglu_1g02950.

## Histidine biosynthesis, PRPP => histidine (module M00026, complete in this genome)
1) 5-Phospho-alpha-D-ribose 1-diphosphate => 1-(5-Phospho-D-ribosyl)-ATP. 1-(5-Phospho-D-ribosyl)-ATP + Diphosphate <=> ATP + 5-Phospho-alpha-D-ribose 1-diphosphate (R01071, EC 2.4.2.17). Catalysed by ATP phosphoribosyltransferase: bglu_1g03300; ATP phosphoribosyltransferase regulatory subunit: bglu_1g14600.
2) 1-(5-Phospho-D-ribosyl)-ATP => Phosphoribosyl-AMP. 1-(5-Phospho-D-ribosyl)-ATP + H2O <=> Phosphoribosyl-AMP + Diphosphate (R04035, EC 3.6.1.31). Catalysed by phosphoribosyl-ATP pyrophosphohydrolase: bglu_1g03390.
3) Phosphoribosyl-AMP => 5-(5-Phospho-D-ribosylaminoformimino)-1-(5-phosphoribosyl)-imidazole-4-carboxamide. Phosphoribosyl-AMP + H2O <=> 5-(5-Phospho-D-ribosylaminoformimino)-1-(5-phosphoribosyl)-imidazole-4-carboxamide (R04037, EC 3.5.4.19). Catalysed by phosphoribosyl-AMP cyclohydrolase: bglu_1g03380.
4) 5-(5-Phospho-D-ribosylaminoformimino)-1-(5-phosphoribosyl)-imidazole-4-carboxamide <=> N-(5'-Phospho-D-1'-ribulosylformimino)-5-amino-1-(5''-phospho-D-ribosyl)-4-imidazolecarboxamide (R04640, EC 5.3.1.16). Catalysed by phosphoribosylformimino-5-aminoimidazole carboxamide ribotide isomerase: bglu_1g03360.
5) N-(5'-Phospho-D-1'-ribulosylformimino)-5-amino-1-(5''-phospho-D-ribosyl)-4-imidazolecarboxamide => D-erythro-1-(Imidazol-4-yl)glycerol 3-phosphate. N-(5'-Phospho-D-1'-ribulosylformimino)-5-amino-1-(5''-phospho-D-ribosyl)-4-imidazolecarboxamide + L-Glutamine <=> D-erythro-1-(Imidazol-4-yl)glycerol 3-phosphate + 1-(5'-Phosphoribosyl)-5-amino-4-imidazolecarboxamide + L-Glutamate (R04558, EC 4.3.2.10). Catalysed by imidazole glycerol-phosphate synthase subunit HisF: bglu_1g03370; imidazole glycerol-phosphate synthase subunit HisH: bglu_1g03350.
6) D-erythro-1-(Imidazol-4-yl)glycerol 3-phosphate => 3-(Imidazol-4-yl)-2-oxopropyl phosphate. D-erythro-1-(Imidazol-4-yl)glycerol 3-phosphate <=> 3-(Imidazol-4-yl)-2-oxopropyl phosphate + H2O (R03457, EC 4.2.1.19). Catalysed by imidazoleglycerol-phosphate dehydratase: bglu_1g03330.
7) 3-(Imidazol-4-yl)-2-oxopropyl phosphate => L-Histidinol phosphate. L-Histidinol phosphate + 2-Oxoglutarate <=> 3-(Imidazol-4-yl)-2-oxopropyl phosphate + L-Glutamate (R03243, EC 2.6.1.9). Catalysed by histidinol-phosphate aminotransferase: bglu_1g03320, bglu_1g31350.
8) L-Histidinol phosphate => L-Histidinol. L-Histidinol phosphate + H2O <=> L-Histidinol + Orthophosphate (R03013, EC 3.1.3.15). Catalysed by histidinol-phosphatase: bglu_1g06410, bglu_1g11050.
9) L-Histidinol => L-Histidinal. L-Histidinol + NAD+ <=> L-Histidinal + NADH + H+ (R03012, EC 1.1.1.23). Catalysed by histidinol dehydrogenase: bglu_1g03310.
10) L-Histidinal => L-Histidine. L-Histidinal + H2O + NAD+ <=> L-Histidine + NADH + H+ (R01163, EC 1.1.1.23). Catalysed by histidinol dehydrogenase: bglu_1g03310.

## Shikimate pathway, phosphoenolpyruvate + erythrose-4P => chorismate (module M00022, complete in this genome)
1) Phosphoenolpyruvate + D-Erythrose 4-phosphate => 2-Dehydro-3-deoxy-D-arabino-heptonate 7-phosphate. Phosphoenolpyruvate + D-Erythrose 4-phosphate + H2O <=> 2-Dehydro-3-deoxy-D-arabino-heptonate 7-phosphate + Orthophosphate (R01826, EC 2.5.1.54). Catalysed by 3-deoxy-7-phosphoheptulonate synthase: bglu_1g06220, bglu_2g09310, bglu_2g11470, bglu_2g20130.
2) 2-Dehydro-3-deoxy-D-arabino-heptonate 7-phosphate => 3-Dehydroquinate. 2-Dehydro-3-deoxy-D-arabino-heptonate 7-phosphate <=> 3-Dehydroquinate + Orthophosphate (R03083, EC 4.2.3.4). Catalysed by 3-dehydroquinate synthase: bglu_1g03040.
3) 3-Dehydroquinate => 3-Dehydroshikimate. 3-Dehydroquinate <=> 3-Dehydroshikimate + H2O (R03084, EC 4.2.1.10). Catalysed by 3-dehydroquinate dehydratase II: bglu_1g05080, bglu_2g03860.
4) 3-Dehydroshikimate => Shikimate. Shikimate + NADP+ <=> 3-Dehydroshikimate + NADPH + H+ (R02413, EC 1.1.1.25). Catalysed by shikimate dehydrogenase: bglu_1g05140, bglu_2g09580.
5) Shikimate => Shikimate 3-phosphate. ATP + Shikimate <=> ADP + Shikimate 3-phosphate (R02412, EC 2.7.1.71). Catalysed by shikimate kinase: bglu_1g03030, bglu_2g20020.
6) Shikimate 3-phosphate => 5-O-(1-Carboxyvinyl)-3-phosphoshikimate. Phosphoenolpyruvate + Shikimate 3-phosphate <=> Orthophosphate + 5-O-(1-Carboxyvinyl)-3-phosphoshikimate (R03460, EC 2.5.1.19). Catalysed by 3-phosphoshikimate 1-carboxyvinyltransferase: bglu_1g08780, bglu_2g08950.
7) 5-O-(1-Carboxyvinyl)-3-phosphoshikimate => Chorismate. 5-O-(1-Carboxyvinyl)-3-phosphoshikimate <=> Chorismate + Orthophosphate (R01714, EC 4.2.3.5). Catalysed by chorismate synthase: bglu_1g21620.

## Tryptophan biosynthesis, chorismate => tryptophan (module M00023, complete in this genome)
1) Chorismate => Anthranilate. Chorismate + Ammonia <=> Anthranilate + Pyruvate + H2O (R00985, EC 4.1.3.27). Catalysed by anthranilate synthase component I: bglu_1g04400, bglu_2g11450; anthranilate synthase component II: bglu_1g04380, bglu_2g11440. Alternatively: Chorismate + L-Glutamine <=> Anthranilate + Pyruvate + L-Glutamate (R00986, EC 4.1.3.27). Catalysed by anthranilate synthase component I: bglu_1g04400, bglu_2g11450; anthranilate synthase component II: bglu_1g04380, bglu_2g11440.
2) Anthranilate => N-(5-Phospho-D-ribosyl)anthranilate. N-(5-Phospho-D-ribosyl)anthranilate + Diphosphate <=> Anthranilate + 5-Phospho-alpha-D-ribose 1-diphosphate (R01073, EC 2.4.2.18). Catalysed by anthranilate phosphoribosyltransferase: bglu_1g04370.
3) N-(5-Phospho-D-ribosyl)anthranilate <=> 1-(2-Carboxyphenylamino)-1-deoxy-D-ribulose 5-phosphate (R03509, EC 5.3.1.24). Catalysed by phosphoribosylanthranilate isomerase: bglu_2g08410.
4) 1-(2-Carboxyphenylamino)-1-deoxy-D-ribulose 5-phosphate => Indoleglycerol phosphate. 1-(2-Carboxyphenylamino)-1-deoxy-D-ribulose 5-phosphate <=> Indoleglycerol phosphate + CO2 + H2O (R03508, EC 4.1.1.48). Catalysed by indole-3-glycerol phosphate synthase: bglu_1g04360.
5) Indoleglycerol phosphate => L-Tryptophan. L-Serine + Indoleglycerol phosphate <=> L-Tryptophan + D-Glyceraldehyde 3-phosphate + H2O (R02722, EC 4.2.1.20). Catalysed by tryptophan synthase alpha chain: bglu_2g08440; tryptophan synthase beta chain: bglu_2g08420.

## Ornithine biosynthesis, glutamate => ornithine (module M00028, complete in this genome)
1) L-Glutamate => N-Acetyl-L-glutamate. Acetyl-CoA + L-Glutamate <=> CoA + N-Acetyl-L-glutamate (R00259, EC 2.3.1.1). Catalysed by glutamate N-acetyltransferase / amino-acid N-acetyltransferase: bglu_1g04720; amino-acid N-acetyltransferase: bglu_1g25070.
2) N-Acetyl-L-glutamate => N-Acetyl-L-glutamate 5-phosphate. ATP + N-Acetyl-L-glutamate <=> ADP + N-Acetyl-L-glutamate 5-phosphate (R02649, EC 2.7.2.8). Catalysed by acetylglutamate kinase: bglu_1g33800.
3) N-Acetyl-L-glutamate 5-phosphate => N-Acetyl-L-glutamate 5-semialdehyde. N-Acetyl-L-glutamate 5-semialdehyde + Orthophosphate + NADP+ <=> N-Acetyl-L-glutamate 5-phosphate + NADPH + H+ (R03443, EC 1.2.1.38). Catalysed by N-acetyl-gamma-glutamyl-phosphate reductase: bglu_1g02260, bglu_2g14500.
4) N-Acetyl-L-glutamate 5-semialdehyde => N-Acetylornithine. N-Acetylornithine + 2-Oxoglutarate <=> N-Acetyl-L-glutamate 5-semialdehyde + L-Glutamate (R02283, EC 2.6.1.11). Catalysed by acetylornithine/N-succinyldiaminopimelate aminotransferase: bglu_1g28590.
5) N-Acetylornithine => L-Ornithine. N-Acetylornithine + H2O <=> Acetate + L-Ornithine (R00669, EC 3.5.1.16). Catalysed by acetylornithine deacetylase: bglu_1g13300. Alternatively: N-Acetylornithine + L-Glutamate <=> L-Ornithine + N-Acetyl-L-glutamate (R02282, EC 2.3.1.35). Catalysed by glutamate N-acetyltransferase / amino-acid N-acetyltransferase: bglu_1g04720.

## Glycolysis, core module involving three-carbon compounds (module M00002, complete in this genome)
1) Glycerone phosphate <=> D-Glyceraldehyde 3-phosphate. D-Glyceraldehyde 3-phosphate <=> Glycerone phosphate (R01015, EC 5.3.1.1). Catalysed by triosephosphate isomerase (TIM): bglu_1g25960.
2) D-Glyceraldehyde 3-phosphate <=> 3-Phospho-D-glyceroyl phosphate. D-Glyceraldehyde 3-phosphate + Orthophosphate + NAD+ <=> 3-Phospho-D-glyceroyl phosphate + NADH + H+ (R01061, EC 1.2.1.12). Catalysed by glyceraldehyde 3-phosphate dehydrogenase (phosphorylating): bglu_1g05360.
3) 3-Phospho-D-glyceroyl phosphate <=> 3-Phospho-D-glycerate. ATP + 3-Phospho-D-glycerate <=> ADP + 3-Phospho-D-glyceroyl phosphate (R01512, EC 2.7.2.3). Catalysed by phosphoglycerate kinase: bglu_1g29780.
4) 3-Phospho-D-glycerate <=> 2-Phospho-D-glycerate. 2-Phospho-D-glycerate <=> 3-Phospho-D-glycerate (R01518, EC 5.4.2.11). Catalysed by 2,3-bisphosphoglycerate-dependent phosphoglycerate mutase: bglu_1g31790; 2,3-bisphosphoglycerate-dependent phosphoglycerate mutase: bglu_1g05750.
5) 2-Phospho-D-glycerate <=> Phosphoenolpyruvate. 2-Phospho-D-glycerate <=> Phosphoenolpyruvate + H2O (R00658, EC 4.2.1.11). Catalysed by enolase 1/2/3: bglu_1g24510.
6) Phosphoenolpyruvate => Pyruvate. ATP + Pyruvate <=> ADP + Phosphoenolpyruvate (R00200, EC 2.7.1.40). Catalysed by pyruvate kinase: bglu_1g29770.

## Threonine biosynthesis, aspartate => homoserine => threonine (module M00018, complete in this genome)
1) L-Aspartate => 4-Phospho-L-aspartate. Reaction R00480 (bglu_1g23580), as in step 1 of module M00016.
2) 4-Phospho-L-aspartate => L-Aspartate 4-semialdehyde. Reaction R02291 (bglu_2g08380), as in step 2 of module M00016.
3) L-Aspartate 4-semialdehyde => L-Homoserine. L-Homoserine + NAD+ <=> L-Aspartate 4-semialdehyde + NADH + H+ (R01773, EC 1.1.1.3). Catalysed by homoserine dehydrogenase: bglu_1g14150, bglu_2g03030. Alternatively: L-Homoserine + NADP+ <=> L-Aspartate 4-semialdehyde + NADPH + H+ (R01775, EC 1.1.1.3). Catalysed by homoserine dehydrogenase: bglu_1g14150, bglu_2g03030.
4) L-Homoserine => O-Phospho-L-homoserine. ATP + L-Homoserine <=> ADP + O-Phospho-L-homoserine (R01771, EC 2.7.1.39). Catalysed by homoserine kinase type II: bglu_2g16180.
5) O-Phospho-L-homoserine => L-Threonine. O-Phospho-L-homoserine + H2O <=> L-Threonine + Orthophosphate (R01466, EC 4.2.3.1). Catalysed by threonine synthase: bglu_1g14160.

## Pentose phosphate pathway, non-oxidative phase, fructose-6P => ribose-5P (module M00007, complete in this genome)
1) D-Fructose 6-phosphate + D-Glyceraldehyde 3-phosphate <=> D-Erythrose 4-phosphate + D-Xylulose 5-phosphate (R01067, EC 2.2.1.1). Catalysed by transketolase: bglu_1g05350, bglu_2g10740.
2) D-Erythrose 4-phosphate + D-Fructose 6-phosphate <=> Sedoheptulose 7-phosphate + D-Glyceraldehyde 3-phosphate. Sedoheptulose 7-phosphate + D-Glyceraldehyde 3-phosphate <=> D-Erythrose 4-phosphate + D-Fructose 6-phosphate (R08575, EC 2.2.1.2). Catalysed by transaldolase: bglu_1g26770.
3) Sedoheptulose 7-phosphate + D-Glyceraldehyde 3-phosphate <=> D-Ribose 5-phosphate + D-Xylulose 5-phosphate (R01641, EC 2.2.1.1). Catalysed by transketolase: bglu_1g05350, bglu_2g10740.
4) D-Xylulose 5-phosphate <=> D-Ribulose 5-phosphate. D-Ribulose 5-phosphate <=> D-Xylulose 5-phosphate (R01529, EC 5.1.3.1). Catalysed by ribulose-phosphate 3-epimerase: bglu_1g04420.
5) D-Ribulose 5-phosphate <=> D-Ribose 5-phosphate. D-Ribose 5-phosphate <=> D-Ribulose 5-phosphate (R01056, EC 5.3.1.6). Catalysed by ribose 5-phosphate isomerase A: bglu_1g19590.

## Serine biosynthesis, glycerate-3P => serine (module M00020, complete in this genome)
1) 3-Phospho-D-glycerate <=> 3-Phosphonooxypyruvate. 3-Phospho-D-glycerate + NAD+ <=> 3-Phosphonooxypyruvate + NADH + H+ (R01513, EC 1.1.1.95). Catalysed by D-3-phosphoglycerate dehydrogenase / 2-oxoglutarate reductase: bglu_1g34150.
2) 3-Phosphonooxypyruvate <=> O-Phospho-L-serine. O-Phospho-L-serine + 2-Oxoglutarate <=> 3-Phosphonooxypyruvate + L-Glutamate (R04173, EC 2.6.1.52). Catalysed by phosphoserine aminotransferase: bglu_1g08750.
3) O-Phospho-L-serine => L-Serine. O-Phospho-L-serine + H2O <=> L-Serine + Orthophosphate (R00582, EC 3.1.3.3). Catalysed by phosphoserine phosphatase: bglu_1g15960.

## Phenylalanine biosynthesis, chorismate => phenylpyruvate => phenylalanine (module M00024, complete in this genome)
1) Chorismate <=> Prephenate (R01715, EC 5.4.99.5). Catalysed by chorismate mutase: bglu_1g08380; chorismate mutase / prephenate dehydratase: bglu_1g08760, bglu_2g20010.
2) Prephenate => Phenylpyruvate. Prephenate <=> Phenylpyruvate + H2O + CO2 (R01373, EC 4.2.1.51, 4.2.1.91). Catalysed by cyclohexadienyl dehydratase: bglu_1g00810; chorismate mutase / prephenate dehydratase: bglu_1g08760, bglu_2g20010.
3) Phenylpyruvate => L-Phenylalanine. L-Phenylalanine + 2-Oxoglutarate <=> Phenylpyruvate + L-Glutamate (R00694, EC 2.6.1.57, 2.6.1.9). Catalysed by histidinol-phosphate aminotransferase: bglu_1g03320, bglu_1g31350; aromatic-amino-acid transaminase: bglu_1g25550, bglu_2g12520.

## Tyrosine biosynthesis, chorismate => HPP => tyrosine (module M00025, complete in this genome)
1) Chorismate => Prephenate. Reaction R01715 (bglu_1g08380, bglu_1g08760, bglu_2g20010), as in step 1 of module M00024.
2) Prephenate => 3-(4-Hydroxyphenyl)pyruvate. Prephenate + NAD+ <=> 3-(4-Hydroxyphenyl)pyruvate + CO2 + NADH + H+ (R01728, EC 1.3.1.12). Catalysed by prephenate dehydrogenase: bglu_1g08770.
3) 3-(4-Hydroxyphenyl)pyruvate => L-Tyrosine. L-Tyrosine + 2-Oxoglutarate <=> 3-(4-Hydroxyphenyl)pyruvate + L-Glutamate (R00734, EC 2.6.1.57, 2.6.1.9). Catalysed by histidinol-phosphate aminotransferase: bglu_1g03320, bglu_1g31350; aromatic-amino-acid transaminase: bglu_1g25550, bglu_2g12520.

## Citrate cycle, first carbon oxidation, oxaloacetate => 2-oxoglutarate (module M00010, complete in this genome)
1) Oxaloacetate + Acetyl-CoA => Citrate. Citrate + CoA <=> Acetyl-CoA + H2O + Oxaloacetate (R00351, EC 2.3.3.1, 2.3.3.5). Catalysed by citrate synthase: bglu_2g08280; 2-methylcitrate synthase: bglu_2g21700.
2) Citrate => Isocitrate. Citrate <=> cis-Aconitate + H2O (R01325, EC 4.2.1.3). Catalysed by aconitate hydratase 2 / 2-methylisocitrate dehydratase: bglu_2g14740; aconitate hydratase A / 2-methylisocitrate dehydratase: bglu_2g08170, bglu_2g19350. Then: Isocitrate <=> cis-Aconitate + H2O (R01900, EC 4.2.1.3). Catalysed by aconitate hydratase 2 / 2-methylisocitrate dehydratase: bglu_2g14740; aconitate hydratase A / 2-methylisocitrate dehydratase: bglu_2g08170, bglu_2g19350. Alternatively: Citrate <=> Isocitrate (R01324, EC 4.2.1.3). Catalysed by aconitate hydratase 2 / 2-methylisocitrate dehydratase: bglu_2g14740; aconitate hydratase A / 2-methylisocitrate dehydratase: bglu_2g08170, bglu_2g19350.
3) Isocitrate => 2-Oxoglutarate. Isocitrate + NADP+ <=> Oxalosuccinate + NADPH + H+ (R01899, EC 1.1.1.42). Catalysed by isocitrate dehydrogenase: bglu_1g28910, bglu_1g28920. Then: Oxalosuccinate <=> 2-Oxoglutarate + CO2 (R00268, EC 1.1.1.42). Catalysed by isocitrate dehydrogenase: bglu_1g28910, bglu_1g28920. Alternatively: Isocitrate + NADP+ <=> 2-Oxoglutarate + CO2 + NADPH + H+ (R00267, EC 1.1.1.42). Catalysed by isocitrate dehydrogenase: bglu_1g28910, bglu_1g28920.

## Proline biosynthesis, glutamate => proline (module M00015, complete in this genome)
1) L-Glutamate => L-Glutamyl 5-phosphate. ATP + L-Glutamate <=> ADP + L-Glutamyl 5-phosphate (R00239, EC 2.7.2.11). Catalysed by glutamate 5-kinase: bglu_1g04860.
2) L-Glutamyl 5-phosphate => L-Glutamate 5-semialdehyde. L-Glutamate 5-semialdehyde + Orthophosphate + NADP+ <=> L-Glutamyl 5-phosphate + NADPH + H+ (R03313, EC 1.2.1.41). Catalysed by glutamate-5-semialdehyde dehydrogenase: bglu_1g05490.
3) L-Glutamate 5-semialdehyde => (S)-1-Pyrroline-5-carboxylate. L-Glutamate 5-semialdehyde <=> (S)-1-Pyrroline-5-carboxylate + H2O (R03314). Non-enzymatic.
4) (S)-1-Pyrroline-5-carboxylate => L-Proline. L-Proline + NADP+ <=> (S)-1-Pyrroline-5-carboxylate + NADPH + H+ (R01251, EC 1.5.1.2). Catalysed by pyrroline-5-carboxylate reductase: bglu_1g06130.

## Arginine biosynthesis, ornithine => arginine (module M00844, complete in this genome)
1) Carbamoyl phosphate + L-Ornithine => L-Citrulline. Carbamoyl phosphate + L-Ornithine <=> Orthophosphate + L-Citrulline (R01398, EC 2.1.3.3). Catalysed by ornithine carbamoyltransferase: bglu_1g29180.
2) L-Citrulline + L-Aspartate => N-(L-Arginino)succinate. ATP + L-Citrulline + L-Aspartate <=> AMP + Diphosphate + N-(L-Arginino)succinate (R01954, EC 6.3.4.5). Catalysed by argininosuccinate synthase: bglu_1g32850.
3) N-(L-Arginino)succinate => L-Arginine + Fumarate. N-(L-Arginino)succinate <=> Fumarate + L-Arginine (R01086, EC 4.3.2.1). Catalysed by argininosuccinate lyase: bglu_1g27960.

## Methionine biosynthesis, aspartate => homoserine => methionine (module M00017, partly present)
1) L-Aspartate => 4-Phospho-L-aspartate. Reaction R00480 (bglu_1g23580), as in step 1 of module M00016.
2) 4-Phospho-L-aspartate => L-Aspartate 4-semialdehyde. Reaction R02291 (bglu_2g08380), as in step 2 of module M00016.
3) L-Aspartate 4-semialdehyde => L-Homoserine. Reaction R01773 (bglu_1g14150, bglu_2g03030), as in step 3 of module M00018. Alternatively: Reaction R01775 (bglu_1g14150, bglu_2g03030), as in step 3 of module M00018.
4) L-Homoserine => O-Succinyl-L-homoserine. Succinyl-CoA + L-Homoserine <=> CoA + O-Succinyl-L-homoserine (R01777, EC 2.3.1.46). Catalysed by homoserine O-acetyltransferase/O-succinyltransferase: bglu_1g33830.
5) O-Succinyl-L-homoserine => L-Cystathionine. Reaction R03260. No gene is listed for this step.
6) From the product of step 3: L-Homoserine => O-Phospho-L-homoserine. Reaction R01771 (bglu_2g16180), as in step 4 of module M00018.
7) O-Phospho-L-homoserine => L-Cystathionine. Reaction R13363. No gene is listed for this step.
8) L-Cystathionine => L-Homocysteine. L-Cystathionine + H2O <=> L-Homocysteine + Ammonia + Pyruvate (R01286, EC 4.4.1.13). Catalysed by cysteine-S-conjugate beta-lyase: bglu_1g15950, bglu_2g19740.
9) L-Homocysteine => L-Methionine. 5-Methyltetrahydrofolate + L-Homocysteine <=> Tetrahydrofolate + L-Methionine (R00946, EC 2.1.1.13). Catalysed by 5-methyltetrahydrofolate--homocysteine methyltransferase: bglu_1g32280, bglu_1g32290. Alternatively: 5-Methyltetrahydropteroyltri-L-glutamate + L-Homocysteine <=> Tetrahydropteroyltri-L-glutamate + L-Methionine (R04405, EC 2.1.1.14). Catalysed by 5-methyltetrahydropteroyltriglutamate--homocysteine methyltransferase: bglu_1g08430, bglu_2g04930.

## Isoleucine biosynthesis, pyruvate => 2-oxobutanoate (module M00535, partly present)
1) Pyruvate => (R)-2-Methylmalate. Reaction R07399. No gene is listed for this step.
2) (R)-2-Methylmalate => 2-Methylmaleate. (R)-2-Methylmalate <=> 2-Methylmaleate + H2O (R03896, EC 4.2.1.35). Catalysed by 3-isopropylmalate/(R)-2-methylmalate dehydratase large subunit: bglu_2g08330; 3-isopropylmalate/(R)-2-methylmalate dehydratase small subunit: bglu_2g08350.
3) 2-Methylmaleate => D-erythro-3-Methylmalate. 2-Methylmaleate + H2O <=> D-erythro-3-Methylmalate (R03898, EC 4.2.1.35). Catalysed by 3-isopropylmalate/(R)-2-methylmalate dehydratase large subunit: bglu_2g08330; 3-isopropylmalate/(R)-2-methylmalate dehydratase small subunit: bglu_2g08350.
4) D-erythro-3-Methylmalate => 2-Oxobutanoate. 2-Oxobutanoate + CO2 + NADH + H+ <=> D-erythro-3-Methylmalate + NAD+ (R00994, EC 1.1.1.85). Catalysed by 3-isopropylmalate dehydrogenase: bglu_2g08360.

## Further reactions
  N-Acetyl-L-citrulline => L-Citrulline. N-Acetyl-L-citrulline + H2O <=> Acetate + L-Citrulline (R09107, EC 3.5.1.16). Catalysed by acetylornithine deacetylase: bglu_1g13300.
  L-Threonine => 2-Oxobutanoate. L-Threonine <=> 2-Oxobutanoate + Ammonia (R00996, EC 4.3.1.19). Catalysed by threonine dehydratase: bglu_1g13290, bglu_1g30870, bglu_2g15050.
  L-Methionine => S-Adenosyl-L-methionine. Orthophosphate + Diphosphate + S-Adenosyl-L-methionine <=> ATP + L-Methionine + H2O (R00177, EC 2.5.1.6). Catalysed by S-adenosylmethionine synthetase: bglu_1g33680.
  S-Adenosyl-L-homocysteine => S-Ribosyl-L-homocysteine. S-Adenosyl-L-homocysteine + H2O <=> S-Ribosyl-L-homocysteine + Adenine (R00194, EC 3.2.2.9). Catalysed by adenosylhomocysteine nucleosidase: bglu_1g21880.
  D-Fructose 1,6-bisphosphate <=> D-Glyceraldehyde 3-phosphate. D-Fructose 1,6-bisphosphate <=> Glycerone phosphate + D-Glyceraldehyde 3-phosphate (R01068, EC 4.1.2.13). Catalysed by fructose-bisphosphate aldolase, class II: bglu_1g29760.
  Prephenate => L-Arogenate. Oxaloacetate + L-Arogenate <=> L-Aspartate + Prephenate (R01731, EC 2.6.1.57). Catalysed by aromatic-amino-acid transaminase: bglu_1g25550, bglu_2g12520.
  L-Arogenate => L-Phenylalanine. L-Arogenate <=> L-Phenylalanine + H2O + CO2 (R00691, EC 4.2.1.51, 4.2.1.91). Catalysed by cyclohexadienyl dehydratase: bglu_1g00810; chorismate mutase / prephenate dehydratase: bglu_1g08760, bglu_2g20010.
  L-Serine => O-Acetyl-L-serine. L-Serine + Acetyl-CoA <=> O-Acetyl-L-serine + CoA (R00586, EC 2.3.1.30). Catalysed by serine O-acetyltransferase: bglu_1g23670, bglu_2g00570.
  D-Ribose 5-phosphate => 5-Phospho-alpha-D-ribose 1-diphosphate. ATP + D-Ribose 5-phosphate <=> AMP + 5-Phospho-alpha-D-ribose 1-diphosphate (R01049, EC 2.7.6.1). Catalysed by ribose-phosphate pyrophosphokinase: bglu_1g31320.
  3-Methyl-2-oxobutanoic acid => alpha-Isopropylmalate. alpha-Isopropylmalate + CoA <=> Acetyl-CoA + 3-Methyl-2-oxobutanoic acid + H2O (R01213, EC 2.3.3.13). Catalysed by 2-isopropylmalate synthase: bglu_1g26030, bglu_1g31420, bglu_2g10170, bglu_2g19420.
  alpha-Isopropylmalate => (2R,3S)-3-Isopropylmalate. (2R,3S)-3-Isopropylmalate <=> alpha-Isopropylmalate (R10170, EC 4.2.1.33). Catalysed by 3-isopropylmalate/(R)-2-methylmalate dehydratase large subunit: bglu_2g08330; 3-isopropylmalate/(R)-2-methylmalate dehydratase small subunit: bglu_2g08350.
  (2R,3S)-3-Isopropylmalate => 4-Methyl-2-oxopentanoate. (2R,3S)-3-Isopropylmalate + NAD+ <=> 4-Methyl-2-oxopentanoate + CO2 + NADH + H+ (R10052, EC 1.1.1.85). Catalysed by 3-isopropylmalate dehydrogenase: bglu_2g08360.
  L-Aspartate => L-Alanine. L-Aspartate <=> L-Alanine + CO2 (R00397, EC 4.1.1.12). Catalysed by aspartate 4-decarboxylase: bglu_1g10380.
  L-Aspartate => L-Asparagine. ATP + L-Aspartate + L-Glutamine + H2O <=> AMP + Diphosphate + L-Asparagine + L-Glutamate (R00578, EC 6.3.5.4). Catalysed by asparagine synthase (glutamine-hydrolysing): bglu_2g06750.
  L-Glutamate => L-Glutamine. ATP + L-Glutamate + Ammonia <=> ADP + Orthophosphate + L-Glutamine (R00253, EC 6.3.1.2). Catalysed by glutamine synthetase: bglu_1g25000, bglu_1g25110.
  L-Glutamine => L-Glutamate. 2 L-Glutamate + NADP+ <=> L-Glutamine + 2-Oxoglutarate + NADPH + H+ (R00114, EC 1.4.1.13). Catalysed by glutamate synthase (NADPH) large chain: bglu_1g03130; glutamate synthase (NADPH) small chain: bglu_1g03140.
  L-Threonine <=> Glycine. L-Threonine <=> Glycine + Acetaldehyde (R00751, EC 4.1.2.48). Catalysed by threonine aldolase: bglu_2g08310, bglu_2g21450.
  Glycine <=> L-Serine. 5,10-Methylenetetrahydrofolate + Glycine + H2O <=> Tetrahydrofolate + L-Serine (R00945, EC 2.1.2.1). Catalysed by glycine hydroxymethyltransferase: bglu_1g06780, bglu_2g03230.
  L-Serine => Pyruvate. L-Serine <=> Pyruvate + Ammonia (R00220, EC 4.3.1.17, 4.3.1.19). Catalysed by L-serine dehydratase: bglu_1g00990, bglu_2g04980; threonine dehydratase: bglu_1g13290, bglu_1g30870, bglu_2g15050.
  2-Oxoglutarate <=> L-Glutamate. L-Alanine + 2-Oxoglutarate <=> Pyruvate + L-Glutamate (R00258, EC 2.6.1.2). Catalysed by alanine-synthesizing transaminase: bglu_1g14140.
  (S)-1-Pyrroline-5-carboxylate => L-Proline. L-Proline + NAD+ <=> (S)-1-Pyrroline-5-carboxylate + NADH + H+ (R01248, EC 1.5.1.2). Catalysed by pyrroline-5-carboxylate reductase: bglu_1g06130.
  L-Phenylalanine => L-Tyrosine. Tetrahydrobiopterin + L-Phenylalanine + Oxygen <=> Dihydrobiopterin + L-Tyrosine + H2O (R01795, EC 1.14.16.1). Catalysed by phenylalanine-4-hydroxylase: bglu_1g00530.
  O-Acetyl-L-serine => S-Sulfo-L-cysteine. O-Acetyl-L-serine + Thiosulfate <=> S-Sulfo-L-cysteine + Acetate (R03132, EC 2.5.1.144). Catalysed by S-sulfo-L-cysteine synthase (O-acetyl-L-serine-dependent): bglu_1g08880.
  L-Histidinol => L-Histidine. L-Histidinol + 2 NAD+ + H2O <=> L-Histidine + 2 NADH + 2 H+ (R01158, EC 1.1.1.23). Catalysed by histidinol dehydrogenase: bglu_1g03310.
  L-Leucine <=> 4-Methyl-2-oxopentanoate. L-Leucine + 2-Oxoglutarate <=> 4-Methyl-2-oxopentanoate + L-Glutamate (R01090, EC 2.6.1.42). Catalysed by branched-chain amino acid aminotransferase: bglu_1g21390, bglu_2g02740, bglu_2g03260, bglu_2g05740.

## Modules complete in this genome
  Valine/isoleucine biosynthesis, pyruvate => valine / 2-oxobutanoate => isoleucine (M00019)
  Serine biosynthesis, glycerate-3P => serine (M00020)
  Shikimate pathway, phosphoenolpyruvate + erythrose-4P => chorismate (M00022)
  Tryptophan biosynthesis, chorismate => tryptophan (M00023)
  Phenylalanine biosynthesis, chorismate => phenylpyruvate => phenylalanine (M00024)
  Tyrosine biosynthesis, chorismate => HPP => tyrosine (M00025)
  Histidine biosynthesis, PRPP => histidine (M00026)
  Ornithine biosynthesis, glutamate => ornithine (M00028)
  Citrate cycle, first carbon oxidation, oxaloacetate => 2-oxoglutarate (M00010)
  Glycolysis, core module involving three-carbon compounds (M00002)
  PRPP biosynthesis, ribose-5P => PRPP (M00005)
  Pentose phosphate pathway, non-oxidative phase, fructose-6P => ribose-5P (M00007)
  Proline biosynthesis, glutamate => proline (M00015)
  Lysine biosynthesis, succinyl-DAP pathway, aspartate => lysine (M00016)
  Threonine biosynthesis, aspartate => homoserine => threonine (M00018)
  Isoleucine biosynthesis, threonine => 2-oxobutanoate => isoleucine (M00570)
  Leucine biosynthesis, 2-oxoisovalerate => 2-oxoisocaproate (M00432)
  Arginine biosynthesis, ornithine => arginine (M00844)
